phosphate acquisition in an organism or community that the file does not name
Subsystem of Mada85 (Talon-Jost/SynCom), a genome-scale metabolic model of an organism or community that the file does not name. It holds 5 reactions and 3 genes.

- H2O + NADP -> Phosphate + NAD in the cytosol. NADP+ 2'-phosphohydrolase (EC 3.1.3.2), encoded by gnl_DSMZ_unitig_0_quiver_consensus_1934338_1933238.
- H2O + FMN -> Phosphate + Riboflavin in the cytosol. Riboflavin-5-phosphate phosphohydrolase (acid optimum) (EC 3.1.3.2), encoded by gnl_DSMZ_unitig_0_quiver_consensus_1934338_1933238.
- H2O + Glycerone-phosphate -> Phosphate + Glycerone in the cytosol. Glycerone phosphate phosphohydrolase (alkaline optimum) (EC 3.1.3.1), encoded by gnl_DSMZ_unitig_0_quiver_consensus_1934338_1933238 or gnl_DSMZ_unitig_0_quiver_consensus_2025921_2024389 or gnl_DSMZ_unitig_0_quiver_consensus_2923388_2924977.
- H2O + Thiamine phosphate -> Phosphate + Thiamin in the cytosol. thiamin monophosphate phosphohydrolase (EC 3.1.3.1), encoded by gnl_DSMZ_unitig_0_quiver_consensus_1934338_1933238 or gnl_DSMZ_unitig_0_quiver_consensus_2025921_2024389 or gnl_DSMZ_unitig_0_quiver_consensus_2923388_2924977.
- H2O + 4-Nitrophenyl phosphate -> Phosphate + PNP in the cytosol. 4-Nitrophenyl phosphate phosphohydrolase (EC 3.1.3.1), encoded by gnl_DSMZ_unitig_0_quiver_consensus_1934338_1933238 or gnl_DSMZ_unitig_0_quiver_consensus_2025921_2024389 or gnl_DSMZ_unitig_0_quiver_consensus_2923388_2924977.

Genes: gnl_DSMZ_unitig_0_quiver_consensus_1934338_1933238, gnl_DSMZ_unitig_0_quiver_consensus_2025921_2024389, gnl_DSMZ_unitig_0_quiver_consensus_2923388_2924977